One subsystem of 2026098.4 (emmamglass/bacterialvaginosis_interactions), a genome-scale metabolic model of Bifidobacteriaceae bacterium NR026: 5 reactions and 4 genes.
The model file names no subsystems; reactions are grouped by the subsystem or pathway that their identifiers have in BiGG, VMH, KEGG or MetaCyc, so a group may be only a fragment of its pathway.
Gene identifiers with a prefix, such as clt:CM240_0372, appear to be sequence matches in KEGG and can belong to other species.

1. 5-amino-6-(5-phosphoribitylamino)uracil phosphatase, EC 3.1.3.-, 3.1.3.104
   5-Amino-6--5-phosphoribitylaminouracil + H2O -> 4--1-D-Ribitylamino-5-aminouracil + Phosphate  (cytosol)
   Genes: clt:CM240_0372

2. FAD nucleotidohydrolase, EC 3.6.1.18, 3.6.1.9
   FAD + H2O -> FMN + AMP + 2 H+  (cytosol)

3. ATP:riboflavin 5'-phosphotransferase, EC 2.7.1.26
   Riboflavin + ATP <-> ADP + FMN  (cytosol)
   Genes: pra:PALO_10240 or sbr:SY1_23010 or gvg:HMPREF0421_20346

4. Fmn Hydrolase, EC 3.1.3.-, 3.1.3.102, 3.1.3.2
   H2O + FMN -> Phosphate + H+ + Riboflavin  (cytosol)
   Genes: pra:PALO_10240

5. ATP:FMN adenylyltransferase, EC 2.7.7.2
   ATP + FMN -> FAD + PPi  (cytosol)
   Genes: sbr:SY1_23010 or gvg:HMPREF0421_20346

Subsystem: Riboflavin metabolism